Cardiolipin Biosynthesis CL(i-14:0/15:0/18:2(9Z,11Z)/a-25:0) (SMP0680925)

Organism: Rattus norvegicus
Category: Metabolite Pathway / Metabolic
Propagated by homology from SMP0233038

Description
Cardiolipin (CL) is an important component of the inner mitochondrial membrane where it constitutes about 20% of the total lipid composition. It is essential for the optimal function of numerous enzymes that are involved in mitochondrial energy metabolism (Wikipedia). Cardiolipin biosynthesis occurs mainly in the mitochondria, but there also exists an alternative synthesis route for CDP-diacylglycerol that takes place in the endoplasmic reticulum. This second route may supplement this pathway. All membrane-localized enzymes are coloured dark green in the image. First, dihydroxyacetone phosphate (or glycerone phosphate) from glycolysis is used by the cytosolic enzyme glycerol-3-phosphate dehydrogenase [NAD(+)] to synthesize sn-glycerol 3-phosphate. Second, the mitochondrial outer membrane enzyme glycerol-3-phosphate acyltransferase esterifies an acyl-group to the sn-1 position of sn-glycerol 3-phosphate to form 1-acyl-sn-glycerol 3-phosphate (lysophosphatidic acid or LPA). Third, the enzyme 1-acyl-sn-glycerol-3-phosphate acyltransferase converts LPA into phosphatidic acid (PA or 1,2-diacyl-sn-glycerol 3-phosphate) by esterifying an acyl-group to the sn-2 position of the glycerol backbone. PA is then transferred to the inner mitochondrial membrane to continue cardiolipin synthesis. Fourth, magnesium-dependent phosphatidate cytidylyltransferase catalyzes the conversion of PA into CDP-diacylglycerol. Fifth, CDP-diacylglycerol--glycerol-3-phosphate 3-phosphatidyltransferase synthesizes phosphatidylglycerophosphate (PGP). Sixth, phosphatidylglycerophosphatase and protein-tyrosine phosphatase dephosphorylates PGP to form phosphatidylglycerol (PG). Last, cardiolipin synthase catalyzes the synthesis of cardiolipin by transferring a phosphatidyl group from a second CDP-diacylglycerol to PG. It requires a divalent metal cation cofactor.

References
PMID 15057822, PMID 22673903, PMID 15489334, PMID 15632090